O-Antigen nucleotide sugar biosynthesis - Synechococcus sp. CC9605
KEGG pathway syd00541
Organism: Synechococcus sp. CC9605 (Prokaryotes > Bacteria > Cyanobacteriota > Synechococcus)
Projected from a reference pathway through KEGG orthologs, so not all of it need apply to this organism.
Class: Metabolism > Glycan biosynthesis and metabolism

[CMP-KDO biosynthesis, ribulose-5P => CMP-KDO (module M00063, complete in this genome)]
1. D-Ribulose 5-phosphate <=> D-Arabinose 5-phosphate. D-Arabinose 5-phosphate <=> D-Ribulose 5-phosphate (R01530, EC 5.3.1.13). Catalysed by arabinose-5-phosphate isomerase: Syncc9605_0183.
2. D-Arabinose 5-phosphate => 3-Deoxy-D-manno-octulosonate 8-phosphate. 3-Deoxy-D-manno-octulosonate 8-phosphate + Orthophosphate <=> Phosphoenolpyruvate + D-Arabinose 5-phosphate + H2O (R03254, EC 2.5.1.55). Catalysed by 2-dehydro-3-deoxyphosphooctonate aldolase (KDO 8-P synthase): Syncc9605_0139, Syncc9605_0175.
3. 3-Deoxy-D-manno-octulosonate 8-phosphate => 3-Deoxy-D-manno-octulosonate. 3-Deoxy-D-manno-octulosonate 8-phosphate + H2O <=> 3-Deoxy-D-manno-octulosonate + Orthophosphate (R03350, EC 3.1.3.45). Catalysed by 3-deoxy-D-manno-octulosonate 8-phosphate phosphatase (KDO 8-P phosphatase): Syncc9605_0182.
4. 3-Deoxy-D-manno-octulosonate => CMP-3-deoxy-D-manno-octulosonate. CTP + 3-Deoxy-D-manno-octulosonate <=> Diphosphate + CMP-3-deoxy-D-manno-octulosonate (R03351, EC 2.7.7.38). Catalysed by 3-deoxy-manno-octulosonate cytidylyltransferase (CMP-KDO synthetase): Syncc9605_0141, Syncc9605_0180.

[dTDP-L-Rha biosynthesis, Glc-1P => dTDP-L-Rha (module M00793, complete in this genome)]
1. D-Glucose 1-phosphate => dTDP-glucose. dTTP + D-Glucose 1-phosphate <=> Diphosphate + dTDP-glucose (R02328, EC 2.7.7.24). Catalysed by glucose-1-phosphate thymidylyltransferase: Syncc9605_2032.
2. dTDP-glucose => dTDP-4-oxo-6-deoxy-D-glucose. dTDP-glucose <=> dTDP-4-oxo-6-deoxy-D-glucose + H2O (R06513, EC 4.2.1.46). Catalysed by dTDP-glucose 4,6-dehydratase: Syncc9605_2035.
3. dTDP-4-oxo-6-deoxy-D-glucose <=> dTDP-4-dehydro-beta-L-rhamnose (R06514, EC 5.1.3.13). Catalysed by dTDP-4-dehydrorhamnose 3,5-epimerase: Syncc9605_2033.
4. dTDP-4-dehydro-beta-L-rhamnose => dTDP-L-rhamnose. dTDP-L-rhamnose + NADP+ <=> dTDP-4-dehydro-beta-L-rhamnose + NADPH + H+ (R02777, EC 1.1.1.133). Catalysed by dTDP-4-dehydrorhamnose reductase: Syncc9605_2034.

[Further reactions]
* UDP-glucose => UDP-glucuronate. UDP-glucose + H2O + 2 NAD+ <=> UDP-glucuronate + 2 NADH + 2 H+ (R00286, EC 1.1.1.22). Catalysed by UDPglucose 6-dehydrogenase: Syncc9605_0190.
* UDP-N-acetyl-alpha-D-glucosamine <=> UDP-N-acetyl-D-mannosamine (R00420, EC 5.1.3.14). Catalysed by UDP-N-acetylglucosamine 2-epimerase (non-hydrolysing): Syncc9605_0638.
* D-Mannose 1-phosphate <=> GDP-mannose. GTP + D-Mannose 1-phosphate <=> Diphosphate + GDP-mannose (R00885, EC 2.7.7.13). Catalysed by mannose-1-phosphate guanylyltransferase: Syncc9605_2404; mannose-1-phosphate guanylyltransferase / mannose-6-phosphate isomerase: Syncc9605_0129.
* N-Acetyl-alpha-D-glucosamine 1-phosphate => UDP-N-acetyl-alpha-D-glucosamine. UTP + N-Acetyl-alpha-D-glucosamine 1-phosphate <=> Diphosphate + UDP-N-acetyl-alpha-D-glucosamine (R00416, EC 2.7.7.23). Catalysed by bifunctional UDP-N-acetylglucosamine pyrophosphorylase / glucosamine-1-phosphate N-acetyltransferase: Syncc9605_1129.

[Compounds on the reference map, across all species]
UDP-glucose; UDP-N-acetyl-alpha-D-glucosamine; GDP-mannose; D-Glucose 1-phosphate; CMP-N-acetylneuraminate; UDP-glucuronate; D-Ribulose 5-phosphate; UDP-N-acetyl-D-galactosamine; N-Acetylneuraminate; D-Mannose 6-phosphate; GDP-L-fucose; CDP-glucose; D-Mannose 1-phosphate; N-Acetyl-D-mannosamine; dTDP-4-dehydro-beta-L-rhamnose; dTDP-glucose; Ferricytochrome b5; Ferrocytochrome b5; D-Arabinose 5-phosphate; UDP-N-acetyl-D-mannosamine; 3-Deoxy-D-manno-octulosonate; CDP-4-dehydro-6-deoxy-D-glucose; GDP-4-dehydro-6-deoxy-D-mannose; CDP-abequose; UDP-L-rhamnose; UDP-L-iduronate; GDP-6-deoxy-D-talose; GDP-6-deoxy-D-mannose; dTDP-6-deoxy-beta-L-talose; dTDP-L-rhamnose; N-Glycoloyl-neuraminate; CDP-3,6-dideoxy-D-glucose; CDP-3,6-dideoxy-D-mannose; CMP-N-glycoloylneuraminate; UDP-4-dehydro-6-deoxy-D-glucose; CMP-3-deoxy-D-manno-octulosonate; N-Acetyl-D-mannosamine 6-phosphate; dTDP-4-amino-4,6-dideoxy-D-glucose; CDP-4-dehydro-3,6-dideoxy-D-glucose; dTDP-4-amino-4,6-dideoxy-D-galactose; 3-Deoxy-D-manno-octulosonate 8-phosphate; N-Acetyl-alpha-D-glucosamine 1-phosphate; UDP-N-acetyl-2-amino-2-deoxy-D-glucuronate; UDP-2-acetamido-4-dehydro-2,6-dideoxyglucose; UDP-2-acetamido-4-amino-2,4,6-trideoxy-alpha-D-glucose; Sedoheptulose 7-phosphate; dTDP-4-acetamido-4,6-dideoxy-D-glucose; UDP-N-acetyl-D-mannosaminouronate; N-Acetylneuraminate 9-phosphate; ADP-D-glycero-beta-D-manno-heptose; ADP-L-glycero-beta-D-manno-heptose; dTDP-D-fucose; D-glycero-beta-D-manno-Heptose 7-phosphate; D-glycero-beta-D-manno-Heptose 1-phosphate; D-glycero-beta-D-manno-Heptose 1,7-bisphosphate; dTDP-4-oxo-6-deoxy-D-glucose; dTDP-3-oxo-6-deoxy-D-glucose; dTDP-3-amino-3,6-dideoxy-D-glucose; UDP-N-acetyl-D-galactosaminuronic acid; UDP-L-Ara4N; UDP-L-Ara4FN; UDP-L-Ara4O; Undecaprenyl phosphate alpha-L-Ara4FN; Undecaprenyl phosphate alpha-L-Ara4N; CDP-4-dehydro-3,6-dideoxy-D-glucose epimer; CDP-ascarylose; UDP-4-keto-rhamnose; UDP-2,3-diacetamido-2,3-dideoxy-alpha-D-glucuronate; UDP-2,3-diacetamido-2,3-dideoxy-alpha-D-mannuronate; UDP-2-acetamido-2,6-dideoxy-beta-L-arabino-hexos-4-ulose; D-glycero-alpha-D-manno-Heptose 7-phosphate; D-glycero-alpha-D-manno-Heptose 1,7-bisphosphate; D-glycero-alpha-D-manno-Heptose 1-phosphate; GDP-D-glycero-alpha-D-manno-heptose; dTDP-3-amino-3,6-dideoxy-alpha-D-galactopyranose; dTDP-3-dehydro-6-deoxy-alpha-D-galactopyranose; UDP-4-amino-4,6-dideoxy-N-acetyl-beta-L-altrosamine; UDP-2,4-bis(acetamido)-2,4,6-trideoxy-beta-L-altropyranose; 2,4-Bis(acetamido)-2,4,6-trideoxy-beta-L-altropyranose; Pseudaminic acid; CMP-pseudaminic acid; dTDP-3-acetamido-3,6-dideoxy-alpha-D-galactopyranose; UDP-N,N'-diacetylbacillosamine; UDP-2-acetamido-3-amino-2,3-dideoxy-alpha-D-glucuronate; UDP-2-acetamido-2-deoxy-alpha-D-ribo-hex-3-uluronate; dTDP-4-acetamido-4,6-dideoxy-alpha-D-galactose; N,N'-Diacetyllegionaminate; CMP-N,N'-diacetyllegionaminate; 2,4-Diacetamido-2,4,6-trideoxy-D-mannopyranose; GDP-4-dehydro-3,6-dideoxy-alpha-D-mannose; GDP-beta-L-colitose; GDP-4-amino-4,6-dideoxy-alpha-D-mannose; GDP-4-acetamido-4,6-dideoxy-alpha-D-mannose; dTDP-alpha-D-fucofuranose; UDP-2-acetamido-2,6-dideoxy-beta-L-talose; UDP-2-acetamido-2,6-dideoxy-beta-L-lyxo-4-hexulose; UDP-N-acetyl-beta-L-fucosamine; 3-Deoxy-D-glycero-D-galacto-non-2-ulopyranosonate; 3-Deoxy-D-glycero-D-galacto-non-2-ulopyranosonate 9-phosphate; CMP-3-deoxy-D-glycero-D-galacto-non-2-ulopyranosonate; UDP-2-acetamido-2-deoxy-alpha-D-galacturonamide; UDP-2,3-dideoxy-2-acetamido-3-acetamidino-alpha-D-mannuronic acid; UDP-2-acetamido-4-(D-alanylamino)-2,4,6-trideoxy-alpha-D-glucopyranose; UDP-2-acetamido-4-(D-alanylamino)-2,4,6-trideoxy-alpha-D-mannopyranose; 2-Acetamido-4-(D-alanylamino)-2,4,6-trideoxy-D-mannopyranose; 5-N-Acetyl-7-N-(D-alanyl)-legionaminic acid; CMP-5-N-acetyl-7-N-(D-alanyl)-legionaminic acid; UDP-2,4-diacetamido-2,4,6-trideoxy-beta-L-idose; UDP-2,4-diacetamido-2,4,6-trideoxy-beta-L-gulose; 2,4-Diacetamido-2,4,6-trideoxy-beta-L-gulose; 5,7-Diacetamido-3,5,7,9-tetradeoxy-L-glycero-D-galacto-non-2-ulosonic acid; CMP-5,7-diacetamido-3,5,7,9-tetradeoxy-L-glycero-D-galacto-non-2-ulosonic acid; dTDP-3-acetamido-3,6-dideoxy-alpha-D-glucose; UDP-2-acetamido-2,6-dideoxy-beta-L-mannose; UDP-2-acetamido-2,6-dideoxy-beta-L-glucose; UDP-2-acetamido-2,6-dideoxy-alpha-D-galactose; UDP-2-acetamido-2,6-dideoxy-alpha-D-glucose; UDP-2,6-dideoxy-2-acetamidino-beta-L-galactose; UDP-4-amino-4,6-dideoxy-N-acetyl-beta-L-idosamine; GDP-N-formyl-alpha-D-perosamine; UDP-2-acetamido-4-amino-2,4,6-trideoxy-D-galactose; UDP-2-acetamido-2-deoxy-L-altruronic acid; UDP-N-acetyl-alpha-D-xylosamine; UDP-yelosamine

[Modules complete in this genome]
* CMP-KDO biosynthesis, ribulose-5P => CMP-KDO (M00063)
* dTDP-L-Rha biosynthesis, Glc-1P => dTDP-L-Rha (M00793)

[Related pathways]
* Pentose phosphate pathway; Fructose and mannose metabolism; Amino sugar and nucleotide sugar metabolism; Lipopolysaccharide biosynthesis
